One subsystem of Path2Models BMID000000142571, a genome-scale metabolic model of Chlamydia trachomatis F/SotonF3: 26 reactions and 42 genes.
The model assigns no subsystems; reactions are grouped by the KEGG pathway of their KEGG reaction, so a group may be only a fragment of its pathway. Arrows are two-way because the pipeline did not curate directions.

1. 10-Formyltetrahydrofolate:L-methionyl-tRNA N-formyltransferase, EC 2.1.2.9
   (6S)-5,6,7,8-tetrahydrofolate + N-formylmethionyl-tRNA(fMet) ⇌ 10-formyltetrahydrofolate(2-) + Met-tRNA(Met)  (intracellular)
   Genes: SOTONF3_00561
   KEGG R03940

2. L-Methionine:tRNAMet ligase (AMP-forming), EC 6.1.1.10
   H(+) + diphosphate(3-) + AMP + Met-tRNA(Met) ⇌ ATP + L-methionine zwitterion + tRNA(Met)  (intracellular)
   Genes: SOTONF3_00034 or MetaCyc_GJU4_33_MONOMER
   KEGG R03659

3. L-Cysteine:tRNA(Cys) ligase (AMP-forming), EC 6.1.1.16
   H(+) + ATP + L-cysteine zwitterion + tRNA(Cys) ⇌ diphosphate(3-) + AMP + L-cysteinyl-tRNA(Cys)  (intracellular)
   Genes: SOTONF3_00835 or MetaCyc_GJU4_831_MONOMER
   KEGG R03650

4. L-glutamate:tRNA(Glu) ligase (AMP-forming), EC 6.1.1.17, 6.1.1.24
   ATP + L-glutamate + tRNA(Glu) ⇌ diphosphate(3-) + AMP + L-glutamyl-tRNA(Glu)  (intracellular)
   Genes: SOTONF3_00470 or MetaCyc_GJU4_472_MONOMER
   KEGG R05578

5. Glu-tRNA(Gln):L-glutamine amido-ligase(ADP-forming), EC 6.3.5.7
   H2O + ATP + L-glutamine zwitterion + L-glutamyl-tRNA(Glu) ⇌ 2 H(+) + ADP + L-glutamate + Gln-tRNA(Gln) + phosphate  (intracellular)
   Genes: SOTONF3_00003 or SOTONF3_00004 or SOTONF3_00005 or MetaCyc_GJU4_3_MONOMER
   KEGG R03905

6. L-Glutamine:tRNA(Gln) ligase (AMP-forming), EC 6.1.1.18
   H(+) + diphosphate(3-) + AMP + Gln-tRNA(Gln) ⇌ ATP + L-glutamine zwitterion + tRNA(Gln)  (intracellular)
   KEGG R03652

7. Asp-tRNA(Asn):L-glutamine amido-ligase (ADP-forming), EC 6.3.5.6
   H2O + ATP + L-glutamine zwitterion + L-aspartyl-tRNA(Asn) ⇌ 2 H(+) + ADP + L-glutamate + Asn-tRNA(Asn) + phosphate  (intracellular)
   Genes: SOTONF3_00003 or SOTONF3_00004 or SOTONF3_00005 or MetaCyc_GJU4_3_MONOMER
   KEGG R04212

8. L-Asparagine:tRNA(Asn) ligase (AMP-forming), EC 6.1.1.22
   H(+) + diphosphate(3-) + AMP + Asn-tRNA(Asn) ⇌ L-asparagine zwitterion + ATP + tRNA(Asn)  (intracellular)
   KEGG R03648

9. L-Aspartate:tRNAAsp ligase (AMP-forming), EC 6.1.1.-, 6.1.1.23
   ATP + L-aspartate(1-) + tRNA(Asn) ⇌ diphosphate(3-) + AMP + L-aspartyl-tRNA(Asn)  (intracellular)
   KEGG R03647

10. L-Aspartate:tRNA(Asp) ligase (AMP-forming), EC 6.1.1.12, 6.1.1.23
   ATP + L-aspartate(1-) + tRNA(Asp) ⇌ diphosphate(3-) + AMP + L-aspartyl-tRNA(Asn)  (intracellular)
   Genes: SOTONF3_00574 or MetaCyc_GJU4_573_MONOMER
   KEGG R05577

11. L-Isoleucine:tRNA(Ile) ligase (AMP-forming), EC 6.1.1.5
   H(+) + diphosphate(3-) + AMP + L-isoleucyl-tRNA(Ile) ⇌ L-isoleucine zwitterion + ATP + tRNA(Ile)  (intracellular)
   Genes: SOTONF3_00021
   KEGG R03656

12. L-Histidine:tRNA(His) ligase (AMP-forming), EC 6.1.1.21
   H(+) + diphosphate(3-) + AMP + L-histidyl-tRNA(His) ⇌ L-histidine zwitterion + ATP + tRNA(His)  (intracellular)
   Genes: SOTONF3_00575 or MetaCyc_GJU4_574_MONOMER
   KEGG R03655

13. L-Phenylalanine:tRNA(Ala) ligase (AMP-forming), EC 6.1.1.20
   H(+) + diphosphate(3-) + AMP + L-phenylalanyl-tRNA(Phe) ⇌ ATP + tRNA(Phe) + L-phenylalanine  (intracellular)
   Genes: SOTONF3_00502 or SOTONF3_00893 or MetaCyc_GJU4_505_MONOMER or MetaCyc_GJU4_890_MONOMER
   KEGG R03660

14. L-Arginine:tRNA(Arg) ligase (AMP-forming), EC 6.1.1.19
   2 H(+) + diphosphate(3-) + AMP + Arg-tRNA(Arg) ⇌ ATP + L-argininium(1+) + tRNA(Arg)  (intracellular)
   Genes: SOTONF3_00479 or MetaCyc_GJU4_481_MONOMER
   KEGG R03646

15. glycine:tRNA(Gly) ligase (AMP-forming), EC 6.1.1.14
   H(+) + diphosphate(3-) + AMP + glycyl-tRNA(Gly) ⇌ glycine + ATP + tRNA(Gly)  (intracellular)
   Genes: SOTONF3_00848 or MetaCyc_GJU4_846_MONOMER
   KEGG R03654

16. L-Serine:tRNA(Ser) ligase (AMP-forming), EC 6.1.1.11
   H(+) + diphosphate(3-) + AMP + L-seryl-tRNA(Ser) ⇌ ATP + L-serine + tRNA(Ser)  (intracellular)
   Genes: SOTONF3_00774 or MetaCyc_GJU4_770_MONOMER
   KEGG R03662

17. L-serine:tRNASec ligase (AMP-forming), EC 6.1.1.11
   H(+) + ATP + L-serine + tRNA(Sec) ⇌ diphosphate(3-) + AMP + L-seryl-tRNA(Sec)  (intracellular)
   Genes: SOTONF3_00774 or MetaCyc_GJU4_770_MONOMER
   KEGG R08218

18. L-Valine:tRNAVal ligase (AMP-forming), EC 6.1.1.9
   H(+) + diphosphate(3-) + AMP + L-valyl-tRNA(Val) ⇌ L-valine zwitterion + ATP + tRNA(Val)  (intracellular)
   Genes: SOTONF3_00311 or MetaCyc_GJU4_316_MONOMER
   KEGG R03665

19. L-Alanine:tRNA(Ala) ligase (AMP-forming), EC 6.1.1.7
   H(+) + diphosphate(3-) + AMP + Ala-tRNA(Ala) ⇌ ATP + L-alanine zwitterion + tRNA(Ala)  (intracellular)
   Genes: SOTONF3_00798 or MetaCyc_GJU4_794_MONOMER
   KEGG R03038

20. L-Lysine:tRNALys ligase (AMP-forming), EC 6.1.1.6
   H(+) + ATP + L-lysinium(1+) + MNXM95609 ⇌ diphosphate(3-) + AMP + L-lysyl-tRNA(Lys)  (intracellular)
   Genes: SOTONF3_00834 or MetaCyc_GJU4_830_MONOMER
   KEGG R03658

21. L-Leucine:tRNA(Leu) ligase (AMP-forming), EC 6.1.1.4
   H(+) + diphosphate(3-) + AMP + Leu-tRNA(Leu) ⇌ L-leucine zwitterion + ATP + tRNA(Leu)  (intracellular)
   Genes: SOTONF3_00216 or MetaCyc_GJU4_220_MONOMER
   KEGG R03657

22. L-Threonine:tRNA(Thr) ligase (AMP-forming), EC 6.1.1.3
   H(+) + diphosphate(3-) + AMP + L-threonyl-tRNA(Thr) ⇌ L-threonine zwitterion + ATP + tRNA(Thr)  (intracellular)
   Genes: SOTONF3_00613 or MetaCyc_GJU4_612_MONOMER
   KEGG R03663

23. L-Tryptophan -tRNA(Trp) ligase (AMP-forming), EC 6.1.1.2
   H(+) + diphosphate(3-) + AMP + L-tryptophyl-tRNA(Trp) ⇌ ATP + tRNA(Trp) + L-tryptophan zwitterion  (intracellular)
   Genes: SOTONF3_00617 or MetaCyc_GJU4_616_MONOMER
   KEGG R03664

24. L-Tyrosine:tRNA(Tyr) ligase (AMP-forming), EC 6.1.1.1
   H(+) + diphosphate(3-) + AMP + L-tyrosyl-tRNA(Tyr) ⇌ ATP + L-tyrosine zwitterion + tRNA(Tyr)  (intracellular)
   Genes: SOTONF3_00066 or MetaCyc_GJU4_66_MONOMER
   KEGG R02918

25. L-proline:tRNA(Pro) ligase (AMP-forming), EC 6.1.1.15
   H(+) + diphosphate(3-) + AMP + L-prolyl-tRNA(Pro) ⇌ L-proline + ATP + tRNA(Pro)  (intracellular)
   Genes: SOTONF3_00413 or MetaCyc_GJU4_415_MONOMER
   KEGG R03661

26. L-Glutamate:tRNA(Gln) ligase (AMP-forming), EC 6.1.1.24
   H(+) + ATP + tRNA(Gln) + L-glutamate ⇌ diphosphate(3-) + AMP + L-glutamyl-tRNA(Glu)  (intracellular)
   Genes: MetaCyc_GJU4_472_MONOMER
   KEGG R03651

Genes: SOTONF3_00561, SOTONF3_00470, MetaCyc_GJU4_472_MONOMER, SOTONF3_00021, SOTONF3_00575, MetaCyc_GJU4_574_MONOMER, SOTONF3_00502, SOTONF3_00893, MetaCyc_GJU4_505_MONOMER, MetaCyc_GJU4_890_MONOMER, SOTONF3_00479, MetaCyc_GJU4_481_MONOMER, SOTONF3_00835, MetaCyc_GJU4_831_MONOMER, SOTONF3_00848, MetaCyc_GJU4_846_MONOMER, SOTONF3_00574, MetaCyc_GJU4_573_MONOMER, SOTONF3_00774, MetaCyc_GJU4_770_MONOMER, SOTONF3_00034, MetaCyc_GJU4_33_MONOMER, SOTONF3_00311, MetaCyc_GJU4_316_MONOMER, SOTONF3_00798, MetaCyc_GJU4_794_MONOMER, SOTONF3_00834, MetaCyc_GJU4_830_MONOMER, SOTONF3_00216, MetaCyc_GJU4_220_MONOMER, SOTONF3_00613, MetaCyc_GJU4_612_MONOMER, SOTONF3_00617, MetaCyc_GJU4_616_MONOMER, SOTONF3_00066, MetaCyc_GJU4_66_MONOMER, SOTONF3_00413, MetaCyc_GJU4_415_MONOMER, SOTONF3_00003, SOTONF3_00004, SOTONF3_00005, MetaCyc_GJU4_3_MONOMER

Subsystem: Aminoacyl-tRNA biosynthesis